Riboflavin metabolism in Saccharomyces cerevisiae S288C
Subsystem of CBS7960 (cdanielmachado/yeast_36_strains), a genome-scale metabolic model of Saccharomyces cerevisiae S288C. It holds 6 reactions and 6 genes.
The model file names no subsystems; reactions are grouped by the subsystem or pathway that their identifiers have in BiGG, VMH, KEGG or MetaCyc, so a group may be only a fragment of its pathway.

- FMN + H2O -> Phosphate + Riboflavin in the extracellular space. Acid phosphatase  extracellular  secreted (EC 3.1.3.102, 3.1.3.2), encoded by PHO5 or PHO11.
- GTP + 3 H2O -> 2 5 Diamino 6 hydroxy 4 5 phosphoribosylamino pyrimidine + Formate + 2 H+ + Diphosphate in the cytosol. GTP cyclohydrolase II, encoded by RIB1.
- 2 5 Diamino 6 hydroxy 4 5 phosphoribosylamino pyrimidine + H+ + NADPH -> 2 5 diamino 6 ribitylamino 4 3H pyrimidinone 5 phosphate + NADP+ in the cytosol. 2 5 diamino 6 ribosylamino 4 3H  pyrimidinone 5  phosphate reductase  nadph, encoded by RIB7.
- 2 5 diamino 6 ribitylamino 4 3H pyrimidinone 5 phosphate + H2O + H+ -> 5-Amino-6-(5'-phosphoribitylamino)uracil + Ammonium in the cytosol. 2 5 diamino 6 ribitylamino 4 3H  pyrimidinone 5  phosphate deaminase, encoded by RIB2.
- ATP + Riboflavin -> ADP + FMN + H+ in the mitochondria. Riboflavin kinase  mitochondrial (EC 2.7.1.26), encoded by FMN1.
- ATP + FMN + H+ -> FAD + Diphosphate in the mitochondria. FMN adenylyltransferase (EC 2.7.7.2), no gene assigned.

Genes: PHO5, PHO11, RIB7, RIB2, RIB1, FMN1